One subsystem of 762983.3 (emmamglass/ProbioticsAndWomensHealth), a genome-scale metabolic model of Succinatimonas hippei YIT 12066: 3 reactions and 4 genes.
The model file names no subsystems; reactions are grouped by the subsystem or pathway that their identifiers have in BiGG, VMH, KEGG or MetaCyc, so a group may be only a fragment of its pathway.
Gene identifiers with a prefix, such as ebi:EbC_01800, appear to be sequence matches in KEGG and can belong to other species.

1. Glutamate Racemase, EC 5.1.1.3
   L-Glutamate <-> D-Glutamate  (cytosol)
   Genes: ebi:EbC_01800

2. UDP-N-acetylmuramoyl-L-alanine:D-glutamate ligase(ADP-forming), EC 6.3.2.9
   UDP-N-acetylmuramoyl-L-alanine + ATP + D-Glutamate -> UDP-N-acetylmuramoyl-L-alanyl-D-glutamate + ADP + Phosphate + H+  (cytosol)
   Genes: tau:Tola_0523

3. UDP-N-acetylmuramate:L-alanine ligase (ADP-forming), EC 6.3.2.8
   ATP + L-Alanine + UDP-MurNAc -> UDP-N-acetylmuramoyl-L-alanine + ADP + Phosphate + H+  (cytosol)
   Genes: rgn:RGna_08900 or aem:CK911_14865

Subsystem: D-Glutamine and D-glutamate metabolism